A KEGG organism pathway
Organism: Acinetobacter baumannii BJAB0715 (Prokaryotes > Bacteria > other Gammaproteobacteria > Acinetobacter)
The steps and any description are KEGG's general ones. This genome's genes are matched to them by orthology.

## Reactions
- Geraniol => Geranial. Geraniol + NADP+ <=> Geranial + NADPH + H+ (R03581, EC 1.1.1.183). Catalysed by alcohol/geraniol dehydrogenase (NADP+): BJAB0715_03822.
- Geranoyl-CoA => 3-(4-Methylpent-3-en-1-yl)pent-2-enedioyl-CoA. ATP + Geranoyl-CoA + HCO3- <=> ADP + Orthophosphate + 3-(4-Methylpent-3-en-1-yl)pent-2-enedioyl-CoA (R03494, EC 6.4.1.5). Catalysed by geranyl-CoA carboxylase alpha subunit: BJAB0715_03356; geranyl-CoA carboxylase beta subunit: BJAB0715_03359.
- 3-(4-Methylpent-3-en-1-yl)pent-2-enedioyl-CoA => 3-Hydroxy-3-(4-methylpent-3-en-1-yl)glutaryl-CoA. 3-Hydroxy-3-(4-methylpent-3-en-1-yl)glutaryl-CoA <=> 3-(4-Methylpent-3-en-1-yl)pent-2-enedioyl-CoA + H2O (R03493, EC 4.2.1.57). Catalysed by isohexenylglutaconyl-CoA hydratase: BJAB0715_03357.
- 3-Hydroxy-3-(4-methylpent-3-en-1-yl)glutaryl-CoA => 7-Methyl-3-oxo-6-octenoyl-CoA. 3-Hydroxy-3-(4-methylpent-3-en-1-yl)glutaryl-CoA <=> 7-Methyl-3-oxo-6-octenoyl-CoA + Acetate (R08090, EC 4.1.3.4). Catalysed by hydroxymethylglutaryl-CoA lyase: BJAB0715_01548, BJAB0715_01588.
- 7-Methyl-3-oxo-6-octenoyl-CoA => 5-Methylhex-4-enoyl-CoA. 7-Methyl-3-oxo-6-octenoyl-CoA + CoA <=> 5-Methylhex-4-enoyl-CoA + Acetyl-CoA (R08091, EC 2.3.1.16). Catalysed by acetyl-CoA acyltransferase: BJAB0715_00347.
- (2E)-5-Methylhexa-2,4-dienoyl-CoA => 3-Hydroxy-5-methylhex-4-enoyl-CoA. (2E)-5-Methylhexa-2,4-dienoyl-CoA + H2O <=> 3-Hydroxy-5-methylhex-4-enoyl-CoA (R08093, EC 4.2.1.17). Catalysed by enoyl-CoA hydratase: BJAB0715_00154, BJAB0715_01524, BJAB0715_01576; 3-hydroxyacyl-CoA dehydrogenase / enoyl-CoA hydratase / 3-hydroxybutyryl-CoA epimerase: BJAB0715_03253; 3-hydroxyacyl-CoA dehydrogenase / enoyl-CoA hydratase / 3-hydroxybutyryl-CoA epimerase / enoyl-CoA isomerase: BJAB0715_00348.
- 3-Hydroxy-5-methylhex-4-enoyl-CoA => 5-Methyl-3-oxo-4-hexenoyl-CoA. 3-Hydroxy-5-methylhex-4-enoyl-CoA + NAD+ <=> 5-Methyl-3-oxo-4-hexenoyl-CoA + NADH + H+ (R08094, EC 1.1.1.35). Catalysed by 3-hydroxyacyl-CoA dehydrogenase / enoyl-CoA hydratase / 3-hydroxybutyryl-CoA epimerase: BJAB0715_03253; 3-hydroxyacyl-CoA dehydrogenase / enoyl-CoA hydratase / 3-hydroxybutyryl-CoA epimerase / enoyl-CoA isomerase: BJAB0715_00348.
- 5-Methyl-3-oxo-4-hexenoyl-CoA => 3-Methylcrotonyl-CoA. 5-Methyl-3-oxo-4-hexenoyl-CoA + CoA <=> 3-Methylcrotonyl-CoA + Acetyl-CoA (R08095, EC 2.3.1.16). Catalysed by acetyl-CoA acyltransferase: BJAB0715_00347.
- cis-2-Methyl-5-isopropylhexa-2,5-dienoyl-CoA => 3-Hydroxy-2,6-dimethyl-5-methylene-heptanoyl-CoA. cis-2-Methyl-5-isopropylhexa-2,5-dienoyl-CoA + H2O <=> 3-Hydroxy-2,6-dimethyl-5-methylene-heptanoyl-CoA (R06411, EC 4.2.1.17). Catalysed by enoyl-CoA hydratase: BJAB0715_00154, BJAB0715_01524, BJAB0715_01576; 3-hydroxyacyl-CoA dehydrogenase / enoyl-CoA hydratase / 3-hydroxybutyryl-CoA epimerase: BJAB0715_03253; 3-hydroxyacyl-CoA dehydrogenase / enoyl-CoA hydratase / 3-hydroxybutyryl-CoA epimerase / enoyl-CoA isomerase: BJAB0715_00348.
- trans-2-Methyl-5-isopropylhexa-2,5-dienoyl-CoA => 3-Hydroxy-2,6-dimethyl-5-methylene-heptanoyl-CoA. trans-2-Methyl-5-isopropylhexa-2,5-dienoyl-CoA + H2O <=> 3-Hydroxy-2,6-dimethyl-5-methylene-heptanoyl-CoA (R06412, EC 4.2.1.17). Catalysed by enoyl-CoA hydratase: BJAB0715_00154, BJAB0715_01524, BJAB0715_01576; 3-hydroxyacyl-CoA dehydrogenase / enoyl-CoA hydratase / 3-hydroxybutyryl-CoA epimerase: BJAB0715_03253; 3-hydroxyacyl-CoA dehydrogenase / enoyl-CoA hydratase / 3-hydroxybutyryl-CoA epimerase / enoyl-CoA isomerase: BJAB0715_00348.
- Nerol => cis-Citral. Nerol + NADP+ <=> cis-Citral + NADPH + H+ (R08083, EC 1.1.1.183). Catalysed by alcohol/geraniol dehydrogenase (NADP+): BJAB0715_03822.
- Links (R)-(+)-Citronellal and Citronellate. (R)-(+)-Citronellal + NAD+ + H2O <=> Citronellate + NADH + H+ (R08087, EC 1.2.1.-). Catalysed by citronellol/citronellal dehydrogenase: BJAB0715_03360.
- Citronellate => Citronellyl-CoA. Citronellate + CoA + ATP <=> Citronellyl-CoA + AMP + Diphosphate (R08088, EC 6.2.1.-). Catalysed by citronellyl-CoA synthetase: BJAB0715_00436.
- Citronellyl-CoA => Geranoyl-CoA. Citronellyl-CoA + Acceptor <=> Geranoyl-CoA + Reduced acceptor (R08089, EC 1.3.99.-). Catalysed by citronellyl-CoA dehydrogenase: BJAB0715_03358.
- Links (S)-(-)-Citronellal and Citronellate. (S)-(-)-Citronellal + NAD+ + H2O <=> Citronellate + NADH + H+ (R08096, EC 1.2.1.-). Catalysed by citronellol/citronellal dehydrogenase: BJAB0715_03360.
- Links beta-Citronellol and (R)-(+)-Citronellal. beta-Citronellol + NAD+ <=> (R)-(+)-Citronellal + NADH + H+ (R10125, EC 1.1.1.-). Catalysed by citronellol/citronellal dehydrogenase: BJAB0715_03360.
- Links (-)-Citronellol and (S)-(-)-Citronellal. (-)-Citronellol + NAD+ <=> (S)-(-)-Citronellal + NADH + H+ (R10126, EC 1.1.1.-). Catalysed by citronellol/citronellal dehydrogenase: BJAB0715_03360.

The pathway described above: Pinene, camphor and geraniol degradation - Acinetobacter baumannii BJAB0715
KEGG pathway abab00907
Class: Metabolism > Metabolism of terpenoids and polyketides
